bg11-EX_photon_e478.046-treatment_0h_30Context_Model (extrevaro/e-merlin), a genome-scale metabolic model of an organism or community that the file does not name: subsystems with one or two reactions
The model file names no subsystems; reactions are grouped by the subsystem or pathway that their identifiers have in BiGG, VMH, KEGG or MetaCyc, so a group may be only a fragment of its pathway.

Tyrosine metabolism
- H+ + 3,4-Dihydroxymandelaldehyde + NADH <-> 3,4-Dihydroxyphenylethyleneglycol + NAD+ in the cytosol. 3,4-Dihydroxyphenylethyleneglycol NAD+ oxidoreductase (EC 1.1.1.1), encoded by SGL_RS04900.
- 3-(4-Hydroxyphenyl)pyruvate + O2 -> Homogentisate C8H7O4 + CO2 in the cytosol. 4 Hydroxyphenylpyruvateoxygen oxidoreductase (EC 1.13.11.27), encoded by SGL_RS15355.

beta-Alanine metabolism
- H2O + NAD+ + Beta-Aminopropion aldehyde -> 2 H+ + NADH + Beta-Alanine in the cytosol. Beta-Aminopropion aldehyde NAD+ oxidoreductase, encoded by SGL_RS15360.

Tryptophan metabolism
- H2O + NAD+ + Indole 3 acetaldehyde C10H9NO -> 2 H+ + NADH + Indole 3 acetate C10H8NO2 in the cytosol. Aldehyde dehydrogenase (indole-3-acetaldehyde, NAD) (EC 1.2.1.3), encoded by SGL_RS15360.

Heme Degradation
- 5 H+ + 3 NADPH + 3 O2 + Protoheme C34H30FeN4O4 -> 3 H2O + 3 NADP+ + Biliverdin cytosol + Fe2+ + Carbon monoxide in the cytosol. Heme oxygenase 1 (EC 1.14.99.3), encoded by SGL_RS03350 or SGL_RS10385.
- H+ + NADPH + Biliverdin cytosol -> NADP+ + Bilirubin cytosol in the cytosol. Nad(p)h biliverdin reductase (EC 1.3.1.24), encoded by SGL_RS02995.

cyanophycin metabolism
- 2 H2O + Cyanophycin (multi-Larginyl-poli [L--aspartic acid]) polimer (n+2) -> L-Aspartate + Cyanophycin (multi-Larginyl-poli [L--aspartic acid]) polimer (n) + L-Arginine in the cytosol. Cyanophycinase, encoded by SGL_RS08655.
- 2 ATP C10H12N5O13P3 + L-Aspartate + Cyanophycin (multi-Larginyl-poli [L--aspartic acid]) polimer (n) + L-Arginine -> 2 ADP C10H12N5O10P2 + 2 H+ + 2 Phosphate + Cyanophycin (multi-Larginyl-poli [L--aspartic acid]) polimer (n+2) in the cytosol. Cyanophycin sinthetase, encoded by SGL_RS08660.

PHB byosynthesis
- H+ + NADPH + Acetoacetyl-CoA -> NADP+ + (R)-3-Hydroxybutyryl-CoA in the cytosol. Acetoacetyl CoA reductase (EC 1.1.1.36), encoded by SGL_RS08625.

ROS Detoxification
- 2 Hydrogen peroxide -> 2 H2O + O2 in the cytosol. Catalase (EC 1.11.1.21, 1.11.1.6), encoded by SGL_RS09095.

Cofactor and Prosthetic Group Biosynthesis, Porphyrin and Chlorophyll Metabolism
- H2O + ATP C10H12N5O13P3 + Co2+ + Hydrogenobyrinate a,c diamide -> ADP C10H12N5O10P2 + 2 H+ + Phosphate + Cob(II)yrinate a,c diamide in the cytosol. Cobaltochelatase (EC 6.6.1.2), encoded by SGL_RS06070 or SGL_RS10270.

Pyrimidine metabolism
- H2O + H+ + CTP C9H12N3O14P3 -> Ammonium + UTP C9H11N2O15P3 in the cytosol. DCTP deaminase (EC 3.5.4.13), encoded by SGL_RS10020.
- H+ + Phosphoenolpyruvate + IDP C10H11N4O11P2 -> Pyruvate + ITP C10H11N4O14P3 in the cytosol. Pyruvate kinase(5) (EC 2.7.1.40), encoded by SGL_RS07035 or SGL_RS15640.

Nucleotide Metabolism
- ATP C10H12N5O13P3 + Ammonium + UTP C9H11N2O15P3 -> ADP C10H12N5O10P2 + 2 H+ + Phosphate + CTP C9H12N3O14P3 in the cytosol. CTP synthase  NH3 (EC 6.3.4.2), encoded by SGL_RS10805.

Thiamine metabolism
- 2 H+ + 5-amino-1-(5-phospho-D-ribosyl)imidazole -> Phosphate + 4-Amino-5-hydroxymethyl-2-methylpyrimidine + Glycolaldehyde in the cytosol. 4 amino 5 hydroxymethyl 2 methylpyrimidine synthetase, encoded by SGL_RS15825.
- Oxidized ferredoxin + L-Cysteine + L-Tyrosine + 1-deoxy-D-xylulose -> H2O + H+ + CO2 + Pyruvate + Ammonium + Reduced ferredoxin + 4-Hydroxy-benzyl alcohol + 4-Methyl-5-(2-hydroxyethyl)-thiazole in the cytosol. Thiazole synthesis from xylulose, encoded by SGL_RS13810 or SGL_RS14260.

IMP Biosynthesis
- CO2 + 5-amino-1-(5-phospho-D-ribosyl)imidazole <-> H+ + 5-amino-1-(5-phospho-D-ribosyl)imidazole-4-carboxylate in the cytosol. Phosphoribosylaminoimidazole carboxylase (EC 4.1.1.21), encoded by SGL_RS16805 and SGL_RS18210.

Folate biosynthesis
- Dihydroneopterin -> Glycolaldehyde + 2 Amino 4 hydroxy 6 hydroxymethyl 7 8 dihydropteridine C7H9N5O2 in the cytosol. Dihydroneopterin aldolase, encoded by SGL_RS11510.

Glycerolipid metabolism
- H2O + NAD+ + D-Glyceraldehyde <-> 2 H+ + NADH + (R)-Glycerate in the cytosol. D-Glyceraldehyde dehydrogenase (EC 1.2.1.3), encoded by SGL_RS15360.

Glutathione metabolism
- Hydrogen peroxide + 2 Reduced glutathione <-> 2 H2O + Oxidized glutathione in the cytosol. Glutathione peridoxase (EC 1.11.1.9), encoded by SGL_RS08615 or SGL_RS11045.

Methylglyoxal Metabolism
- H2O + (R)-S-Lactoylglutathione -> H+ + Reduced glutathione + D-Lactate in the cytosol. Hydroxyacylglutathione hydrolase (EC 3.1.2.6), encoded by SGL_RS03800 or SGL_RS08475.
- Reduced glutathione + Methylglyoxal <-> (R)-S-Lactoylglutathione in the cytosol. Lactoylglutathione lyase (EC 4.4.1.5), encoded by SGL_RS12955.

Cholesterol metabolism
- Farnesyl diphosphate + Isopentenyl diphosphate -> Diphosphate + Geranylgeranyl diphosphate C20H33O7P2 in the cytosol. Farnesyltranstransferase (EC 2.5.1.29), encoded by SGL_RS02445.

Butanoate metabolism
- H2O + CO2 <-> H+ + Bicarbonate in the cytosol. HCO3 equilibration reaction (EC 4.2.1.1), encoded by SGL_RS10110 or SGL_RS13835.

NAD Metabolism
- H+ + 5-Phospho-alpha-D-ribose 1-diphosphate + Nicotinamide -> Diphosphate + NMN C11H14N2O8P in the cytosol. NMN synthetase (EC 2.4.2.12), encoded by SGL_RS16035.
- H2O + ATP C10H12N5O13P3 + L-Glutamine + Deamino-NAD+ -> H+ + NAD+ + Diphosphate + L-Glutamate + AMP C10H12N5O7P in the cytosol. Nicotinate-mononucleotide adenylyltransferase (EC 6.3.5.1), encoded by SGL_RS11255.

Inositol phosphate metabolism
- D-Glucose 6-phosphate -> 1D-myo-Inositol 1-phosphate in the cytosol. Myo Inositol 1 phosphate synthase (EC 5.5.1.4), encoded by SGL_RS06335 or SGL_RS09150.

TCA cycle
- NAD+ + Dihydrolipoamide C8H17NOS2 <-> H+ + NADH + Lipoamide C8H15NOS2 in the cytosol. Pyruvate dehydrogenase (dihydrolipoamide dehydrogenase) reversible (EC 1.8.1, 1.8.1.4), encoded by SGL_RS02780.

Nucleotides
- ATP C10H12N5O13P3 + DIDP; 2'-deoxyinosine-5'-diphosphate(3-) <-> ADP C10H12N5O10P2 + DITP(4-) in the cytosol. Nucleoside-diphosphate kinase (ATP dIDP) (EC 2.7.4.6), encoded by SGL_RS12365.
- ATP C10H12N5O13P3 + H+ + Sulfate -> Adenosine 5'-phosphosulfate + Diphosphate in the cytosol. Sulfate adenylyltransferase (EC 2.7.7.4), encoded by SGL_RS11000.

Purine metabolism
- ATP C10H12N5O13P3 + IDP C10H11N4O11P2 <-> ADP C10H12N5O10P2 + ITP C10H11N4O14P3 in the cytosol. Nucleoside diphosphate kinase  ATPIDP (EC 2.7.4.6), encoded by SGL_RS12365.

Cofactor biosynthesis: Vitamin B12
- H2O + S-Adenosyl-L-methionine + Precorrin 5 -> H+ + Acetate + S-Adenosyl-L-homocysteine + Precorrin 6A in the cytosol. Precorrin 5 <=> Precorrin 6X (EC 2.1.1.152), encoded by SGL_RS06435.
- H+ + Precorrin 8 -> Hydrogenobyrinate in the cytosol. Precorrin-8X methylmutase (EC 5.4.99.61), encoded by SGL_RS10490 or SGL_RS11320 or SGL_RS16080.

Gluconeogenesis
- H+ + Pyruvate + Lipoamide C8H15NOS2 -> CO2 + S-Acetyldihydrolipoamide in the cytosol. Pyruvate dehydrogenase (lipoamide) (EC 1.2.4.1), encoded by SGL_RS06345.
- CoA + S-Acetyldihydrolipoamide <-> Acetyl-CoA + Dihydrolipoamide C8H17NOS2 in the cytosol. Pyruvate dehydrogenase (dihydrolipoamide) reversible (EC 2.3.1.12, 2.3.1.168), encoded by SGL_RS12465.

Polyprenyl Metabolism
- Farnesyl diphosphate + 7 Isopentenyl diphosphate -> 7 Diphosphate + All trans Decaprenyl diphosphate in the cytosol. Decaprenyl synthase (EC 2.5.1.91), encoded by SGL_RS16700.
- Isopentenyl diphosphate + All trans Decaprenyl diphosphate -> Diphosphate + Undecaprenyl diphosphate in the cytosol. Undecaprenyl-diphosphate synthase, encoded by SGL_RS16700.

Tetrahydrobiopterin
- 2-Amino-4-hydroxy-6-(erythro-1,2,3-trihydroxypropyl)dihydropteridine triphosphate -> Inorganic triphosphate + 6-Pyruvoyl-5,6,7,8-tetrahydropterin in the cytosol. 6-pyruvoyltetrahydropterin synthase (EC 4.2.3.12), encoded by SGL_RS08710.

Carbon fixation
- O2 + D-Ribulose 1,5-bisphosphate -> 2 H+ + 3-Phospho-D-glycerate + 2-Phosphoglycolate in the cytosol. Ribulose-bisphosphate carboxylase (EC 1.13.11, 4.1.1.39), encoded by SGL_RS13415 and SGL_RS13425.

Central Metabolism
- H2O + CO2 + D-Ribulose 1,5-bisphosphate -> 2 H+ + 2 3-Phospho-D-glycerate in the cytosol. Ribulose-bisphosphate carboxylase (EC 4.1.1.39), encoded by SGL_RS13415 and SGL_RS13425.

Sulfur Cysteine and methionine metabolism
- 8 H+ + 6 Reduced ferredoxin + Sulfite -> 3 H2O + 6 Oxidized ferredoxin + Hydrogen sulfide in the cytosol. Ferredoxin-sulfite reductase (EC 1.8.7.1), encoded by SGL_RS03380.

Terpenoid Biosynthesis
- 3 H+ + 3 NADPH + Geranylgeranyl diphosphate C20H33O7P2 -> 3 NADP+ + Phytyl diphosphate in the cytosol. Geranylgeranyl diphosphate reductase (EC 1.3.1.83), encoded by SGL_RS11020.

Transport: Thylakoid Membrane
- O2 [thylakoid lumen] <-> O2 [cytosol]. O2 transport (diffusion), lumen, no gene assigned.
- H2O [thylakoid lumen] <-> H2O [cytosol]. H2O transport via diffusion (tilacoid), encoded by SGL_RS08525.

UREA CYCLE
- H2O + 2 H+ + Urea CH4N2O -> CO2 + 2 Ammonium in the cytosol. Urease (EC 3.5.1.5), encoded by SGL_RS03920 and SGL_RS04405 and SGL_RS04480 and SGL_RS05890 and SGL_RS06645 and SGL_RS08455 and SGL_RS11790.

Phylloquinone biosynthesis
- S-Adenosyl-L-methionine + Demethylphylloquinone -> H+ + S-Adenosyl-L-homocysteine + Phylloquinone in the cytosol. Demethylphylloquinone methyltransferase (EC 2.1.1.163), encoded by SGL_RS03195.

Biomass and maintenance functions
- 48.7499 H2O [cytosol] + 53.4862 ATP C10H12N5O13P3 [cytosol] + 0.000335 NADPH [cytosol] + 0.00011167 NADP+ [cytosol] + 0.23149 L-Aspartate [cytosol] + 4.4667e-05 NADH [cytosol] + 0.0017867 NAD+ [cytosol] + 0.03327 Putrescine [cytosol] + 0.13259 GTP C10H12N5O14P3 [cytosol] + 0.000279 Acetyl-CoA [cytosol] + 0.0034222 Beta-Carotene [cytosol] + 3.1267e-05 Malonyl CoA C24H33N7O19P3S [cytosol] + 0.0029056 Zeaxanthin [cytosol] + 0.0025182 Echinenone [cytosol] + 0.27871 L-Glutamate [cytosol] + 0.000223 S-Adenosyl-L-methionine [cytosol] + 0.0001675 CoA [cytosol] + 0.090279 L-Methionine [cytosol] + 0.000223 10-Formyltetrahydrofolate [cytosol] + 0.00022333 Riboflavin C17H20N4O6 [cytosol] + 0.00022333 5,6,7,8-Tetrahydrofolate [cytosol] + 0.01136 Ammonium [cytosol] + 0.39075 L-Alanine [cytosol] + 0.25602 L-Glutamine [cytosol] + 0.021191 Chlorophyll a [cytosol] + 0.000223 Adenosylcobalamin [cytosol] + 0.0030293 Co2+ [cytosol] + 0.0015338 Digalactosyl-diacylglycerol(n-C16 1) [cytosol] + 7.8137e-05 1,2-Diacyl-3-beta-D-galactosyl-sn-glycerol (n-C18 0) [cytosol] + 0.0003552 Digalactosyl-diacylglycerol(n-C18 0) [cytosol] + 0.00072349 1,2-Diacyl-3-beta-D-galactosyl-sn-glycerol (n-C18 1) [cytosol] + 0.00046418 Digalactosyl-diacylglycerol(n-C18 1) [cytosol] + 0.00072349 1,2-Diacyl-3-beta-D-galactosyl-sn-glycerol (n-C18 1) [cytosol] + 0.13735 UTP C9H11N2O15P3 [cytosol] + 0.00046418 Digalactosyl-diacylglycerol(n-C18 1) [cytosol] + 0.1241 CTP C9H12N3O14P3 [cytosol] + 0.0096572 1,2-Diacyl-3-beta-D-galactosyl-sn-glycerol (n-C18 2) [cytosol] + 0.0053017 Digalactosyl-diacylglycerol(n-C18 2) [cytosol] + 0.014397 1,2-Diacyl-3-beta-D-galactosyl-sn-glycerol (n-C18 3) [cytosol] + 0.011532 Digalactosyl-diacylglycerol(n-C18 3) [cytosol] + 7.2349e-05 1,2-Diacyl-3-beta-D-galactosyl-sn-glycerol (n-C18 3) [cytosol] + 0.00015136 Digalactosyl-diacylglycerol(n-C18 3) [cytosol] + 0.00043409 1,2-Diacyl-3-beta-D-galactosyl-sn-glycerol (n-C18 4) [cytosol] + 0.000223 Chorismate [cytosol] + 0.00062563 Digalactosyl-diacylglycerol(n-C18 4) [cytosol] + 0.045834 L-Cysteine [cytosol] + 0.23195 L-Arginine [cytosol] + 0.1926 L-Lysine [cytosol] + 0.18658 L-Asparagine [cytosol] + 0.33982 Glycine [cytosol] + 0.0002233 5,10-Methylenetetrahydrofolate [cytosol] + 0.21031 Glycogen C6H10O5 [cytosol] + 0.024022 DCTP C9H12N3O13P3 [cytosol] + 0.030329 1,2-Diacyl-3-beta-D-galactosyl-sn-glycerol (n-C16) [cytosol] + 0.020767 Digalactosyl-diacylglycerol(n-C16) [cytosol] + 0.0017653 1,2-Diacyl-3-beta-D-galactosyl-sn-glycerol (n-C16 1) [cytosol] + 0.000223 Reduced glutathione [cytosol] + 0.0075733 Magnesium [cytosol] + 0.006816 Fe2+ [cytosol] + 0.00022333 Protoheme C34H30FeN4O4 [cytosol] + 0.000223 Heme O C49H56FeN4O5 [cytosol] + 0.0002233 FAD [cytosol] + 0.000223 Heme A C49H55FeN4O6 [cytosol] + 0.085649 L-Histidine [cytosol] + 0.024092 DGTP C10H12N5O13P3 [cytosol] + 0.026402 DTTP C10H13N2O14P3 [cytosol] + 0.026311 DATP C10H12N5O12P3 [cytosol] + 0.0016142 Gamma-Carotene [cytosol] + 0.28889 L-Isoleucine [cytosol] + 0.23611 L-Proline [cytosol] + 0.26713 L-Serine [cytosol] + 0.52501 L-Leucine [cytosol] + 0.025228 Peptidoglycan subunit of Synechocystis sp. PCC8603 [periplasm] + 0.025228 Lipid A Disaccharide [cytosol] + 5.353e-05 Undecaprenyl diphosphate [cytosol] + 0.0079965 Phosphatidylglycerol (dihexadecanoyl, n-C16:0) [cytosol] + 0.000223 5-Methyltetrahydrofolate [cytosol] + 0.00013632 Phosphatidylglycerol (dihexadec-9-enoyl, n-C16:1) [cytosol] + 0.00027416 Phosphatidylglycerol (dioctadecanoyl, n-C18:0) [cytosol] + 0.00051025 Phosphatidylglycerol (dioctadec-11-enoyl, n-C18:1) [cytosol] + 0.00051025 Phosphatidylglycerol (dioctadec-9-enoyl, n-C18 1) [cytosol] + 0.0051823 Phosphatidylglycerol (dioctadec-9-12-dienoyl, n-C18 2) [cytosol] + 1e-06 Phosphatidylglycerol (dioctadec-6-9-12-trienoyl, n-C18 3) [cytosol] + 0.0012947 Phosphatidylglycerol (dioctadec-9-12-15-trienoyl, n-C18 3) [cytosol] + 0.003787 Sulfate [cytosol] + 1e-06 Phosphatidylglycerol (dioctadec-6-9-12-15-tetraenoyl, n-C18 4) [cytosol] + 0.18473 L-Phenylalanine [cytosol] + 0.31019 L-Valine [cytosol] + 0.0067443 Spermidine [cytosol] + 0.0016444 Phylloquinone [cytosol] + 0.023887 Sulfoquinovosyldiacylglycerol (n-C16 0) [cytosol] + 0.0027596 Sulfoquinovosyldiacylglycerol (n-C16 1) [cytosol] + 0.00025246 Sulfoquinovosyldiacylglycerol (n-C18 3) [cytosol] + 0.00052434 Sulfoquinovosyldiacylglycerol (n-C18 0) [cytosol] + 0.0030684 Sulfoquinovosyldiacylglycerol (n-C18 1) [cytosol] + 0.0030684 Sulfoquinovosyldiacylglycerol (n-C18 1) [cytosol] + 0.0081564 Sulfoquinovosyldiacylglycerol (n-C18 2) [cytosol] + 0.00034956 Sulfoquinovosyldiacylglycerol (n-C18 3) [cytosol] + 1e-06 Sulfoquinovosyldiacylglycerol (n-C18 4) [cytosol] + 0.003787 Sodium [cytosol] + 9.8267e-05 Succinyl-CoA [cytosol] + 0.25278 L-Threonine [cytosol] + 0.13426 L-Tyrosine [cytosol] + 1.4478e-05 Gamma-Tocopherol [cytosol] + 0.00026324 Alpha-Tocopherol [cytosol] + 0.00022376 Delta-Tocopherol [cytosol] + 1.4478e-05 Beta-Tocopherol [cytosol] + 0.1692 Potassium [cytosol] + 0.071297 L-Tryptophan [cytosol] + 0.0030293 Molybdate [cytosol] + 0.006816 Iron (Fe3+) [cytosol] + 0.003029 Manganese [cytosol] + 0.003008 Copper [cytosol] + 0.003008 Zinc [cytosol] + 0.004512 Calcium [cytosol] -> 53.35 ADP C10H12N5O10P2 [cytosol] + 53.35 H+ [cytosol] + 0.63107 Diphosphate [cytosol] + 53.3462 Phosphate [cytosol]. Autotrophic Biomass Ecuation, no gene assigned.

Calvin cycle/Pentose phosphate pathway
- ATP C10H12N5O13P3 + D-Ribulose 5-phosphate -> ADP C10H12N5O10P2 + H+ + D-Ribulose 1,5-bisphosphate in the cytosol. Phosphoribulokinase (EC 2.7.1.19), encoded by SGL_RS11625.

Photorespiration/Glyoxylate Degredation
- H+ + Oxalate -> CO2 + Formate in the cytosol. Oxalate decarboxylase (EC 4.1.1.2), encoded by SGL_RS06890.

Amino acid metabolism: Cysteine and Methionine metabolism
- S-Adenosyl-L-methionine + DNA -> H+ + S-Adenosyl-L-homocysteine + DNA 5-methylcytosine in the cytosol. DNA (cytosine-5-)-methyltransferase (EC 2.1.1.37), encoded by SGL_RS13525.

Glycogen and sucrose metabolism
- D-Fructose 6-phosphate + UDPglucose -> H+ + UDP C9H11N2O12P2 + Sucrose 6-phosphate in the cytosol. Sucrose phosphate synthase (EC 2.4.1.14), encoded by SGL_RS16460.
- H2O + Sucrose 6-phosphate -> Phosphate + Sucrose C12H22O11 in the cytosol. Sucrose-phosphate phosphatase (EC 3.1.3.24), encoded by SGL_RS11425.

Phenylalanine metabolism
- O2 + Phenylpyruvate -> CO2 + 2-Hydroxyphenylacetate in the cytosol. Phenylpyruvate:oxygen oxidoreductase (hydroxylating,decarboxylating) (EC 1.13.11.27), encoded by SGL_RS15355.

Urea cycle/amino group metabolism
- H2O + L-Arginine -> Urea CH4N2O + Ornithine in the cytosol. Arginase (EC 3.5.3.1), encoded by SGL_RS07800.

Steroid biosynthesis
- Squalene C30H50 -> Diploptene in the cytosol. Squalene mutase (cyclizing) (EC 5.4.99.17), encoded by SGL_RS09110.
- H2O + Squalene C30H50 -> Diplopterol in the cytosol. Squalene mutase (cyclizing) (EC 4.2.1.129), encoded by SGL_RS09110.

Vitamin B6 metabolism
- O2 + Pyridoxine <-> Hydrogen peroxide + Pyridoxal in the cytosol. Pyridoxine oxidase (EC 1.1.3.12, 1.4.3.5), encoded by SGL_RS10830.

Pyridoxine Metabolism
- 2 H2O + 0.5 O2 + Ammonium + Pyridoxal <-> 2 Hydrogen peroxide + Pyridoxamine in the cytosol. Pyridoxal oxidase (EC 1.4.3.5), encoded by SGL_RS10830.